# Carbon metabolism - Haliotis rubra (blacklip abalone)
KEGG pathway hrj01200
Organism: Haliotis rubra (blacklip abalone) (Eukaryotes > Animals > other Protostomes > Mollusks)
Genes are placed on KEGG's reference pathway by orthology. The organism may not use every step.
Class: Pathway map

Carbon metabolism is the most basic aspect of life. This map presents an overall view of central carbon metabolism, where the number of carbons is shown for each compound denoted by a circle, excluding a cofactor (CoA, CoM, THF, or THMPT) that is replaced by an asterisk. The map contains carbon utilization pathways of glycolysis (map00010), pentose phosphate pathway (map00030), and citrate cycle (map00020), and six known carbon fixation pathways (map00710 and map00720) as well as some pathways of methane metabolism (map00680). The six carbon fixation pathways are: (1) reductive pentose phosphate cycle (Calvin cycle) in plants and cyanobacteria that perform oxygenic photosynthesis, (2) reductive citrate cycle in photosynthetic green sulfur bacteria and some chemolithoautotrophs, (3) 3-hydroxypropionate bi-cycle in photosynthetic green nonsulfur bacteria, two variants of 4-hydroxybutyrate pathways in Crenarchaeota called (4) hydroxypropionate-hydroxybutyrate cycle and (5) dicarboxylate-hydroxybutyrate cycle, and (6) reductive acetyl-CoA pathway in methanogenic bacteria.

## Pentose phosphate pathway (Pentose phosphate cycle) (module M00004, complete in this genome)
(1) beta-D-Glucose 6-phosphate => D-Glucono-1,5-lactone 6-phosphate. beta-D-Glucose 6-phosphate + NADP+ <=> D-Glucono-1,5-lactone 6-phosphate + NADPH + H+ (R02736, EC 1.1.1.363, 1.1.1.49). Catalysed by glucose-6-phosphate 1-dehydrogenase: 124289919; hexose-6-phosphate dehydrogenase: 124268791, 124269089. Alternatively: beta-D-Glucose 6-phosphate + NAD+ <=> D-Glucono-1,5-lactone 6-phosphate + NADH + H+ (R10907, EC 1.1.1.363). Catalysed by glucose-6-phosphate 1-dehydrogenase: 124289919.
(2) D-Glucono-1,5-lactone 6-phosphate => 6-Phospho-D-gluconate. D-Glucono-1,5-lactone 6-phosphate + H2O <=> 6-Phospho-D-gluconate (R02035, EC 3.1.1.31). Catalysed by 6-phosphogluconolactonase: 124267431; hexose-6-phosphate dehydrogenase: 124268791, 124269089.
(3) 6-Phospho-D-gluconate => D-Ribulose 5-phosphate. 6-Phospho-D-gluconate + NADP+ <=> D-Ribulose 5-phosphate + CO2 + NADPH + H+ (R01528, EC 1.1.1.44). Catalysed by 6-phosphogluconate dehydrogenase: 124261223. Alternatively: 6-Phospho-D-gluconate + NAD+ <=> D-Ribulose 5-phosphate + CO2 + NADH + H+ (R10221, EC 1.1.1.343). Catalysed by 6-phosphogluconate dehydrogenase: 124261223.
(4) D-Ribulose 5-phosphate <=> D-Xylulose 5-phosphate (R01529, EC 5.1.3.1). Catalysed by ribulose-phosphate 3-epimerase: 124266320.
(5) From the product of step 3: D-Ribulose 5-phosphate <=> D-Ribose 5-phosphate. D-Ribose 5-phosphate <=> D-Ribulose 5-phosphate (R01056, EC 5.3.1.6). Catalysed by ribose 5-phosphate isomerase A: 124262216.
(6) D-Ribose 5-phosphate + D-Xylulose 5-phosphate <=> Sedoheptulose 7-phosphate + D-Glyceraldehyde 3-phosphate. Sedoheptulose 7-phosphate + D-Glyceraldehyde 3-phosphate <=> D-Ribose 5-phosphate + D-Xylulose 5-phosphate (R01641, EC 2.2.1.1). Catalysed by transketolase: 124258617.
(7) Sedoheptulose 7-phosphate + D-Glyceraldehyde 3-phosphate <=> D-Erythrose 4-phosphate + D-Fructose 6-phosphate (R08575, EC 2.2.1.2). Catalysed by transaldolase: 124279826.
(8) D-Erythrose 4-phosphate + D-Xylulose 5-phosphate <=> D-Fructose 6-phosphate + D-Glyceraldehyde 3-phosphate. D-Fructose 6-phosphate + D-Glyceraldehyde 3-phosphate <=> D-Erythrose 4-phosphate + D-Xylulose 5-phosphate (R01067, EC 2.2.1.1). Catalysed by transketolase: 124258617.
(9) D-Fructose 6-phosphate <=> alpha-D-Glucose 6-phosphate. alpha-D-Glucose 6-phosphate <=> D-Fructose 6-phosphate (R13199, EC 5.3.1.9). Catalysed by glucose-6-phosphate isomerase: 124282929.
(10) alpha-D-Glucose 6-phosphate <=> beta-D-Glucose 6-phosphate (R02739, EC 5.3.1.9). Catalysed by glucose-6-phosphate isomerase: 124282929.

## Glycolysis (Embden-Meyerhof pathway), glucose => pyruvate (module M00001, complete in this genome)
(1) alpha-D-Glucose => alpha-D-Glucose 6-phosphate. ATP + alpha-D-Glucose <=> ADP + alpha-D-Glucose 6-phosphate (R01786, EC 2.7.1.1). Catalysed by hexokinase: 124274593, 124274594, 124282796. Alternatively: alpha-D-Glucose + ADP <=> alpha-D-Glucose 6-phosphate + AMP (R09085, EC 2.7.1.147). Catalysed by ADP-dependent glucokinase: 124255261, 124269684, 124275942.
(2) alpha-D-Glucose 6-phosphate <=> D-Fructose 6-phosphate. Reaction R13199 (124282929), as in step 9 of module M00004.
(3) D-Fructose 6-phosphate => D-Fructose 1,6-bisphosphate. ATP + D-Fructose 6-phosphate <=> ADP + D-Fructose 1,6-bisphosphate (R00756, EC 2.7.1.11). Catalysed by 6-phosphofructokinase 1: 124286333.
(4) D-Fructose 1,6-bisphosphate <=> Glycerone phosphate + D-Glyceraldehyde 3-phosphate (R01068, EC 4.1.2.13). Catalysed by fructose-bisphosphate aldolase, class I: 124264307.
(5) Glycerone phosphate <=> D-Glyceraldehyde 3-phosphate. D-Glyceraldehyde 3-phosphate <=> Glycerone phosphate (R01015, EC 5.3.1.1). Catalysed by triosephosphate isomerase (TIM): 124257492.
(6) D-Glyceraldehyde 3-phosphate <=> 3-Phospho-D-glyceroyl phosphate. D-Glyceraldehyde 3-phosphate + Orthophosphate + NAD+ <=> 3-Phospho-D-glyceroyl phosphate + NADH + H+ (R01061, EC 1.2.1.12). Catalysed by glyceraldehyde 3-phosphate dehydrogenase (phosphorylating): 124285725.
(7) 3-Phospho-D-glyceroyl phosphate <=> 3-Phospho-D-glycerate. ATP + 3-Phospho-D-glycerate <=> ADP + 3-Phospho-D-glyceroyl phosphate (R01512, EC 2.7.2.3). Catalysed by phosphoglycerate kinase: 124277508.
(8) 3-Phospho-D-glycerate <=> 2-Phospho-D-glycerate. 2-Phospho-D-glycerate <=> 3-Phospho-D-glycerate (R01518, EC 5.4.2.11). Catalysed by 2,3-bisphosphoglycerate-dependent phosphoglycerate mutase: 124256918.
(9) 2-Phospho-D-glycerate <=> Phosphoenolpyruvate. 2-Phospho-D-glycerate <=> Phosphoenolpyruvate + H2O (R00658, EC 4.2.1.11). Catalysed by enolase 1/2/3: 124271900; enolase 4: 124284086.
(10) Phosphoenolpyruvate => Pyruvate. ATP + Pyruvate <=> ADP + Phosphoenolpyruvate (R00200, EC 2.7.1.40). Catalysed by pyruvate kinase: 124254210, 124254215.

## Citrate cycle (TCA cycle, Krebs cycle) (module M00009, complete in this genome)
(1) Acetyl-CoA + Oxaloacetate <=> Citrate. Citrate + CoA <=> Acetyl-CoA + H2O + Oxaloacetate (R00351, EC 2.3.3.1). Catalysed by citrate synthase: 124260558.
(2) Citrate => Isocitrate. Citrate <=> cis-Aconitate + H2O (R01325, EC 4.2.1.3). Catalysed by aconitate hydratase: 124265373, 124281067. Then: Isocitrate <=> cis-Aconitate + H2O (R01900, EC 4.2.1.3). Catalysed by aconitate hydratase: 124265373, 124281067. Alternatively: Citrate <=> Isocitrate (R01324, EC 4.2.1.3). Catalysed by aconitate hydratase: 124265373, 124281067.
(3) Isocitrate => 2-Oxoglutarate. Isocitrate + NADP+ <=> Oxalosuccinate + NADPH + H+ (R01899, EC 1.1.1.42). Catalysed by isocitrate dehydrogenase: 124255941, 124280723. Then: Oxalosuccinate <=> 2-Oxoglutarate + CO2 (R00268, EC 1.1.1.42). Catalysed by isocitrate dehydrogenase: 124255941, 124280723. Alternatively: Isocitrate + NADP+ <=> 2-Oxoglutarate + CO2 + NADPH + H+ (R00267, EC 1.1.1.42). Catalysed by isocitrate dehydrogenase: 124255941, 124280723. Alternatively: Isocitrate + NAD+ <=> 2-Oxoglutarate + CO2 + NADH + H+ (R00709, EC 1.1.1.41). Catalysed by isocitrate dehydrogenase (NAD+): 124253612, 124263263, 124288586.
(4) 2-Oxoglutarate + Enzyme N6-(lipoyl)lysine => [Dihydrolipoyllysine-residue succinyltransferase] S-succinyldihydrolipoyllysine. 2-Oxoglutarate + Thiamin diphosphate <=> 3-Carboxy-1-hydroxypropyl-ThPP + CO2 (R00621, EC 1.2.4.2). Catalysed by 2-oxoglutarate dehydrogenase E1 component: 124276732. Then: 3-Carboxy-1-hydroxypropyl-ThPP + Enzyme N6-(lipoyl)lysine <=> [Dihydrolipoyllysine-residue succinyltransferase] S-succinyldihydrolipoyllysine + Thiamin diphosphate (R03316, EC 1.2.4.2). Catalysed by 2-oxoglutarate dehydrogenase E1 component: 124276732. Alternatively: 2-Oxoglutarate + Enzyme N6-(lipoyl)lysine <=> [Dihydrolipoyllysine-residue succinyltransferase] S-succinyldihydrolipoyllysine + CO2 (R01700, EC 1.2.4.2). Catalysed by 2-oxoglutarate dehydrogenase E1 component: 124276732.
(5) [Dihydrolipoyllysine-residue succinyltransferase] S-succinyldihydrolipoyllysine => Succinyl-CoA + Enzyme N6-(dihydrolipoyl)lysine. Succinyl-CoA + Enzyme N6-(dihydrolipoyl)lysine <=> CoA + [Dihydrolipoyllysine-residue succinyltransferase] S-succinyldihydrolipoyllysine (R02570, EC 2.3.1.61). Catalysed by 2-oxoglutarate dehydrogenase E2 component (dihydrolipoamide succinyltransferase): 124279416.
(6) Enzyme N6-(dihydrolipoyl)lysine => Enzyme N6-(lipoyl)lysine. Enzyme N6-(dihydrolipoyl)lysine + NAD+ <=> Enzyme N6-(lipoyl)lysine + NADH + H+ (R07618, EC 1.8.1.4). Catalysed by dihydrolipoyl dehydrogenase: 124254673.
(7) Succinyl-CoA <=> Succinate. GTP + Succinate + CoA <=> GDP + Orthophosphate + Succinyl-CoA (R00432, EC 6.2.1.4). Catalysed by succinyl-CoA synthetase alpha subunit: 124267545; succinyl-CoA synthetase beta subunit: 124262777, 124282088. Alternatively: ITP + Succinate + CoA <=> IDP + Orthophosphate + Succinyl-CoA (R00727, EC 6.2.1.4). Catalysed by succinyl-CoA synthetase alpha subunit: 124267545; succinyl-CoA synthetase beta subunit: 124262777, 124282088.
(8) Succinate <=> Fumarate. Quinone + Succinate <=> Hydroquinone + Fumarate (R02164, EC 1.3.5.1). Catalysed by succinate dehydrogenase (ubiquinone) flavoprotein subunit: 124286263; succinate dehydrogenase (ubiquinone) iron-sulfur subunit: 124260802, 124272598; succinate dehydrogenase (ubiquinone) cytochrome b560 subunit: 124285207, 124285215; succinate dehydrogenase (ubiquinone) membrane anchor subunit: 124266489.
(9) Fumarate <=> (S)-Malate. (S)-Malate <=> Fumarate + H2O (R01082, EC 4.2.1.2). Catalysed by fumarate hydratase, class I: 124273506, 124273507; fumarate hydratase, class II: 124276116.
(10) (S)-Malate <=> Oxaloacetate. (S)-Malate + NAD+ <=> Oxaloacetate + NADH + H+ (R00342, EC 1.1.1.37). Catalysed by malate dehydrogenase: 124275753, 124276130; malate dehydrogenase: 124280863.

## Glycine cleavage system (module M00621, complete in this genome)
(1) Glycine + Lipoylprotein <=> [Protein]-S8-aminomethyldihydrolipoyllysine + CO2 (R03425, EC 1.4.4.2). Catalysed by glycine cleavage system P protein (glycine dehydrogenase): 124260092.
(2) [Protein]-S8-aminomethyldihydrolipoyllysine + Tetrahydrofolate <=> Dihydrolipoylprotein + 5,10-Methylenetetrahydrofolate + Ammonia (R04125, EC 2.1.2.10). Catalysed by glycine cleavage system T protein (aminomethyltransferase): 124274708.
(3) Dihydrolipoylprotein => Lipoylprotein. Dihydrolipoylprotein + NAD+ <=> Lipoylprotein + NADH + H+ (R03815, EC 1.8.1.4). Catalysed by dihydrolipoyl dehydrogenase: 124254673.
(4) From the substrate of step 2: Glycine + Tetrahydrofolate => Ammonia + 5,10-Methylenetetrahydrofolate. Glycine + Tetrahydrofolate + NAD+ <=> 5,10-Methylenetetrahydrofolate + Ammonia + CO2 + NADH + H+ (R01221, EC 1.4.1.27). Catalysed by glycine cleavage system P protein (glycine dehydrogenase): 124260092; dihydrolipoyl dehydrogenase: 124254673; glycine cleavage system T protein (aminomethyltransferase): 124274708; glycine cleavage system H protein: 124254232.

## Propanoyl-CoA metabolism, propanoyl-CoA => succinyl-CoA (module M00741, complete in this genome)
(1) Propanoyl-CoA => (S)-Methylmalonyl-CoA. ATP + Propanoyl-CoA + HCO3- <=> ADP + Orthophosphate + (S)-Methylmalonyl-CoA (R01859, EC 6.4.1.3). Catalysed by propionyl-CoA carboxylase alpha subunit: 124273260; propionyl-CoA carboxylase beta subunit: 124262142.
(2) (S)-Methylmalonyl-CoA => (R)-Methylmalonyl-CoA. (R)-Methylmalonyl-CoA <=> (S)-Methylmalonyl-CoA (R02765, EC 5.1.99.1). Catalysed by methylmalonyl-CoA/ethylmalonyl-CoA epimerase: 124253380.
(3) (R)-Methylmalonyl-CoA <=> Succinyl-CoA (R00833, EC 5.4.99.2). Catalysed by methylmalonyl-CoA mutase: 124283386.

## Reductive pentose phosphate cycle (Calvin cycle) (module M00165, partly present)
(1) CO2 + D-Ribulose 1,5-bisphosphate => 3-Phospho-D-glycerate. Reaction R00024. No gene is listed for this step.
(2) 3-Phospho-D-glycerate <=> 3-Phospho-D-glyceroyl phosphate. Reaction R01512 (124277508), as in step 7 of module M00001.
(3) 3-Phospho-D-glyceroyl phosphate <=> D-Glyceraldehyde 3-phosphate. Reaction R01061 (124285725), as in step 6 of module M00001.
(4) D-Glyceraldehyde 3-phosphate <=> Glycerone phosphate. Reaction R01015 (124257492), as in step 5 of module M00001.
(5) D-Glyceraldehyde 3-phosphate + Glycerone phosphate <=> D-Fructose 1,6-bisphosphate. Reaction R01068 (124264307), as in step 4 of module M00001.
(6) D-Fructose 1,6-bisphosphate => D-Fructose 6-phosphate. D-Fructose 1,6-bisphosphate + H2O <=> D-Fructose 6-phosphate + Orthophosphate (R00762, EC 3.1.3.11). Catalysed by fructose-1,6-bisphosphatase I: 124284580.
(7) D-Fructose 6-phosphate + D-Glyceraldehyde 3-phosphate <=> D-Erythrose 4-phosphate + D-Xylulose 5-phosphate. Reaction R01067 (124258617), as in step 8 of module M00004.
(8) D-Erythrose 4-phosphate + Glycerone phosphate => Sedoheptulose 1,7-bisphosphate. Sedoheptulose 1,7-bisphosphate <=> Glycerone phosphate + D-Erythrose 4-phosphate (R01829, EC 4.1.2.13). Catalysed by fructose-bisphosphate aldolase, class I: 124264307.
(9) From the product of step 7: D-Erythrose 4-phosphate + D-Fructose 6-phosphate <=> Sedoheptulose 7-phosphate + D-Glyceraldehyde 3-phosphate. Reaction R08575 (124279826), as in step 7 of module M00004.
(10) From the product of step 8: Sedoheptulose 1,7-bisphosphate => Sedoheptulose 7-phosphate. Reaction R01845. No gene is listed for this step.
(11) Sedoheptulose 7-phosphate + D-Glyceraldehyde 3-phosphate <=> D-Ribose 5-phosphate + D-Xylulose 5-phosphate. Reaction R01641 (124258617), as in step 6 of module M00004.
(12) D-Ribose 5-phosphate <=> D-Ribulose 5-phosphate. Reaction R01056 (124262216), as in step 5 of module M00004.
(13) From the product of step 11: D-Xylulose 5-phosphate <=> D-Ribulose 5-phosphate. Reaction R01529 (124266320), as in step 4 of module M00004.
(14) D-Ribulose 5-phosphate => D-Ribulose 1,5-bisphosphate. Reaction R01523. No gene is listed for this step.

## Photorespiration (module M00532, partly present)
(1) D-Ribulose 1,5-bisphosphate => 2-Phosphoglycolate + 3-Phospho-D-glycerate. Reaction R03140. No gene is listed for this step.
(2) 2-Phosphoglycolate => Glycolate. 2-Phosphoglycolate + H2O <=> Glycolate + Orthophosphate (R01334, EC 3.1.3.18). Catalysed by phosphoglycolate phosphatase: 124282772, 124284305, 124284306.
(3) Glycolate + Oxygen <=> Glyoxylate + Hydrogen peroxide (R00475, EC 1.1.3.15). Catalysed by (S)-2-hydroxy-acid oxidase: 124283655, 124283657, 124283667, 124283669.
(4) Hydrogen peroxide => Oxygen. 2 Hydrogen peroxide <=> Oxygen + 2 H2O (R00009, EC 1.11.1.6). Catalysed by catalase: 124254553, 124261188.
(5) From the product of step 3: Glyoxylate + L-Glutamate => 2-Oxoglutarate + Glycine. Glycine + 2-Oxoglutarate <=> Glyoxylate + L-Glutamate (R00372, EC 2.6.1.44). Catalysed by alanine-glyoxylate transaminase / (R)-3-amino-2-methylpropionate-pyruvate transaminase: 124268418, 124268442; alanine-glyoxylate transaminase / serine-glyoxylate transaminase / serine-pyruvate transaminase: 124267802.
* Alternative to step 5: Glyoxylate => Glycine. L-Alanine + Glyoxylate <=> Pyruvate + Glycine (R00369, EC 2.6.1.44). Catalysed by alanine-glyoxylate transaminase / (R)-3-amino-2-methylpropionate-pyruvate transaminase: 124268418, 124268442; alanine-glyoxylate transaminase / serine-glyoxylate transaminase / serine-pyruvate transaminase: 124267802.
(6) Glycine => L-Serine. 5,10-Methylenetetrahydrofolate + Glycine + H2O <=> Tetrahydrofolate + L-Serine (R00945, EC 2.1.2.1). Catalysed by glycine hydroxymethyltransferase: 124281429, 124284702.
(7) L-Serine + Glyoxylate <=> Hydroxypyruvate + Glycine (R00588, EC 2.6.1.45). Catalysed by alanine-glyoxylate transaminase / serine-glyoxylate transaminase / serine-pyruvate transaminase: 124267802.
(8) Hydroxypyruvate => D-Glycerate. Reaction R01388 or R01392. No gene is listed for this step.
(9) D-Glycerate => 3-Phospho-D-glycerate. Reaction R01514. No gene is listed for this step.
(10) From the product of step 7: Glycine => Ammonia. Reaction R01221 (124260092, 124254673, 124274708, 124254232), as in step 4 of module M00621.

## Malonate semialdehyde pathway, propanoyl-CoA => acetyl-CoA (module M00013, partly present)
(1) Propanoyl-CoA => Propenoyl-CoA. Electron-transferring flavoprotein + Propanoyl-CoA <=> Reduced electron-transferring flavoprotein + Propenoyl-CoA (R04432, EC 1.3.8.1). Catalysed by butyryl-CoA dehydrogenase: 124290705. Alternatively: Propanoyl-CoA + Oxygen <=> Propenoyl-CoA + Hydrogen peroxide (R12356, EC 1.3.3.6). Catalysed by acyl-CoA oxidase: 124254675, 124256479, 124263279.
(2) Propenoyl-CoA => 3-Hydroxypropionyl-CoA. 3-Hydroxypropionyl-CoA <=> Propenoyl-CoA + H2O (R03045, EC 4.2.1.17). Catalysed by enoyl-CoA hydratase: 124277943.
(3) 3-Hydroxypropionyl-CoA => 3-Hydroxypropanoate. 3-Hydroxypropanoate + CoA <=> 3-Hydroxypropionyl-CoA + H2O (R03158, EC 3.1.2.4). Catalysed by 3-hydroxyisobutyryl-CoA hydrolase: 124287677.
(4) 3-Hydroxypropanoate => 3-Oxopropanoate. Reaction R01608. No gene is listed for this step.
(5) 3-Oxopropanoate => Acetyl-CoA. 3-Oxopropanoate + CoA + NAD+ <=> Acetyl-CoA + CO2 + NADH + H+ (R00705, EC 1.2.1.18, 1.2.1.27). Catalysed by malonate-semialdehyde dehydrogenase (acetylating) / methylmalonate-semialdehyde dehydrogenase: 124289451. Alternatively: 3-Oxopropanoate + CoA + NADP+ <=> Acetyl-CoA + CO2 + NADPH + H+ (R00706, EC 1.2.1.18). Catalysed by malonate-semialdehyde dehydrogenase (acetylating) / methylmalonate-semialdehyde dehydrogenase: 124289451.

## Serine biosynthesis, glycerate-3P => serine (module M00020, partly present)
(1) 3-Phospho-D-glycerate => 3-Phosphonooxypyruvate. 3-Phospho-D-glycerate + NAD+ <=> 3-Phosphonooxypyruvate + NADH + H+ (R01513, EC 1.1.1.95). Catalysed by D-3-phosphoglycerate dehydrogenase / 2-oxoglutarate reductase: 124276788.
(2) 3-Phosphonooxypyruvate => O-Phospho-L-serine. O-Phospho-L-serine + 2-Oxoglutarate <=> 3-Phosphonooxypyruvate + L-Glutamate (R04173, EC 2.6.1.52). Catalysed by phosphoserine aminotransferase: 124269543.
(3) O-Phospho-L-serine => L-Serine. Reaction R00582. No gene is listed for this step.

## Further reactions
* Crotonoyl-CoA <=> (S)-3-Hydroxybutanoyl-CoA. (S)-3-Hydroxybutanoyl-CoA <=> Crotonoyl-CoA + H2O (R03026, EC 4.2.1.17). Catalysed by enoyl-CoA hydratase: 124277943.
* Acetoacetyl-CoA <=> Acetyl-CoA. 2 Acetyl-CoA <=> CoA + Acetoacetyl-CoA (R00238, EC 2.3.1.9). Catalysed by acetyl-CoA C-acetyltransferase: 124260161, 124263367.
* (2S)-Ethylmalonyl-CoA <=> (2R)-Ethylmalonyl-CoA (R09979, EC 5.1.99.1). Catalysed by methylmalonyl-CoA/ethylmalonyl-CoA epimerase: 124253380.
* Pyruvate => Oxaloacetate. ATP + Pyruvate + HCO3- <=> ADP + Orthophosphate + Oxaloacetate (R00344, EC 6.4.1.1). Catalysed by pyruvate carboxylase: 124290935.
* D-Glycerate => 2-Phospho-D-glycerate. D-Glycerate + ATP <=> 2-Phospho-D-glycerate + ADP (R08572, EC 2.7.1.165). Catalysed by glycerate 2-kinase: 124262157.
* Oxaloacetate <=> L-Aspartate. L-Aspartate + 2-Oxoglutarate <=> Oxaloacetate + L-Glutamate (R00355, EC 2.6.1.1). Catalysed by aspartate aminotransferase, cytoplasmic: 124267285; aspartate aminotransferase, mitochondrial: 124290145.
* Pyruvate <=> L-Alanine. L-Alanine + 2-Oxoglutarate <=> Pyruvate + L-Glutamate (R00258, EC 2.6.1.2). Catalysed by alanine transaminase: 124272537, 124272538, 124278342.
* Acetate => Acetyl-CoA. ATP + Acetate + CoA <=> AMP + Diphosphate + Acetyl-CoA (R00235, EC 6.2.1.1). Catalysed by acetyl-CoA synthetase: 124255251, 124275494, 124283928.
* Glycerone => Glycerone phosphate. ATP + Glycerone <=> ADP + Glycerone phosphate (R01011, EC 2.7.1.29). Catalysed by triose/dihydroxyacetone kinase / FAD-AMP lyase (cyclizing): 124275764, 124275769.
* (S)-Malate <=> Pyruvate + CO2. (S)-Malate + NADP+ <=> Pyruvate + CO2 + NADPH + H+ (R00216, EC 1.1.1.40). Catalysed by malate dehydrogenase (oxaloacetate-decarboxylating)(NADP+): 124257963, 124288856.
* O-Acetyl-L-serine + Hydrogen sulfide => L-Cysteine. O-Acetyl-L-serine + Hydrogen sulfide <=> L-Cysteine + Acetate (R00897, EC 2.5.1.47). Catalysed by cysteine synthase: 124271346.
* D-Ribose 5-phosphate <=> 5-Phospho-alpha-D-ribose 1-diphosphate. ATP + D-Ribose 5-phosphate <=> AMP + 5-Phospho-alpha-D-ribose 1-diphosphate (R01049, EC 2.7.6.1). Catalysed by ribose-phosphate pyrophosphokinase: 124283086.
* 2-Oxoglutarate <=> L-Glutamate. L-Glutamate + NADP+ + H2O <=> 2-Oxoglutarate + Ammonia + NADPH + H+ (R00248, EC 1.4.1.3). Catalysed by glutamate dehydrogenase (NAD(P)+): 124291810.
* Pyruvate => Acetyl-CoA. Pyruvate + CoA + NAD+ <=> Acetyl-CoA + CO2 + NADH + H+ (R00209, EC 1.2.1.104). Catalysed by pyruvate dehydrogenase E1 component subunit alpha: 124282575; pyruvate dehydrogenase E1 component subunit beta: 124276575; dihydrolipoyl dehydrogenase: 124254673; pyruvate dehydrogenase E2 component (dihydrolipoyllysine-residue acetyltransferase): 124281228.
* Butanoyl-CoA => Crotonoyl-CoA. Butanoyl-CoA + FAD <=> FADH2 + Crotonoyl-CoA (R01175, EC 1.3.3.6, 1.3.8.1). Catalysed by acyl-CoA oxidase: 124254675, 124256479, 124263279; butyryl-CoA dehydrogenase: 124290705.
* 2-Oxoglutarate => Succinyl-CoA. 2-Oxoglutarate + CoA + NAD+ <=> Succinyl-CoA + CO2 + NADH + H+ (R08549, EC 1.2.1.105). Catalysed by 2-oxoglutarate dehydrogenase E1 component: 124276732; dihydrolipoyl dehydrogenase: 124254673; 2-oxoglutarate dehydrogenase E2 component (dihydrolipoamide succinyltransferase): 124279416.
* alpha-D-Glucose 6-phosphate <=> beta-D-Fructose 6-phosphate (R02740, EC 5.3.1.9). Catalysed by glucose-6-phosphate isomerase: 124282929.
* L-Serine => Ammonia + Pyruvate. L-Serine <=> Pyruvate + Ammonia (R00220, EC 4.3.1.17, 4.3.1.19). Catalysed by threonine dehydratase: 124255698; L-serine/L-threonine ammonia-lyase: 124268439.
* Ammonia => Carbamoyl phosphate. 2 ATP + Ammonia + CO2 + H2O <=> 2 ADP + Orthophosphate + Carbamoyl phosphate (R00149, EC 6.3.4.16). Catalysed by carbamoyl-phosphate synthase (ammonia): 124262534.
* D-Gluconic acid => 6-Phospho-D-gluconate. ATP + D-Gluconic acid <=> ADP + 6-Phospho-D-gluconate (R01737, EC 2.7.1.12). Catalysed by gluconokinase: 124282463.
* Formaldehyde => Formate. S-Formylglutathione + H2O <=> Formate + Glutathione (R00527, EC 3.1.2.12). Catalysed by S-formylglutathione hydrolase: 124288085.
* Formaldehyde => Formate. S-(Hydroxymethyl)glutathione + NAD+ <=> S-Formylglutathione + NADH + H+ (R06983, EC 1.1.1.284). Catalysed by S-(hydroxymethyl)glutathione dehydrogenase / alcohol dehydrogenase: 124291761.
* D-Glucono-1,5-lactone => D-Gluconic acid. D-Glucono-1,5-lactone + H2O <=> D-Gluconic acid (R01519, EC 3.1.1.17). Catalysed by gluconolactonase: 124257017, 124257018, 124257021, 124257027, 124257040, 124262465, 124262466, 124262467, 124262476, 124272793, 124272794, 124283371, 124283373, 124283374, 124283375, 124283376.

## Modules complete in this genome
* Citrate cycle, first carbon oxidation, oxaloacetate => 2-oxoglutarate (M00010)
* Citrate cycle, second carbon oxidation, 2-oxoglutarate => oxaloacetate (M00011)
* Glycolysis, core module involving three-carbon compounds (M00002)
* Pentose phosphate pathway (Pentose phosphate cycle) (M00004)
* PRPP biosynthesis, ribose-5P => PRPP (M00005)
* Pentose phosphate pathway, oxidative phase, glucose-6P => ribulose-5P (M00006)
* Glycolysis (Embden-Meyerhof pathway), glucose => pyruvate (M00001)
* Pentose phosphate pathway, non-oxidative phase, fructose-6P => ribose-5P (M00007)
* Citrate cycle (TCA cycle, Krebs cycle) (M00009)
* Propanoyl-CoA metabolism, propanoyl-CoA => succinyl-CoA (M00741)
* Glycine cleavage system (M00621)
* Pyruvate oxidation, pyruvate => acetyl-CoA (M00307)
